Pathway: Biosynthesis of secondary metabolites - Acidithiobacillus ferruginosus
KEGG pathway afer01110
Organism: Acidithiobacillus ferruginosus (Prokaryotes > Bacteria > other Pseudomonadota > Acidithiobacillus)
Derived from the reference map by orthology, which does not show that the pathway is active here.
Only part of this genome's gene assignments is listed here.
Class: Pathway map

Heme biosynthesis, plants and bacteria, glutamate => heme (module M00121, partly present)
(1) L-Glutamate <=> L-Glutamyl-tRNA(Glu). tRNA(Glu) + L-Glutamate + ATP <=> L-Glutamyl-tRNA(Glu) + Diphosphate + AMP (R05578, EC 6.1.1.17). Catalysed by glutamyl-tRNA synthetase: gltX (HF292_002835).
(2) L-Glutamyl-tRNA(Glu) <=> (S)-4-Amino-5-oxopentanoate. L-Glutamyl-tRNA(Glu) + NADPH + H+ <=> (S)-4-Amino-5-oxopentanoate + tRNA(Glu) + NADP+ (R04109, EC 1.2.1.70). Catalysed by glutamyl-tRNA reductase: hemA (HF292_012175).
(3) (S)-4-Amino-5-oxopentanoate <=> 5-Aminolevulinate. Reaction R02272.
(4) 5-Aminolevulinate <=> Porphobilinogen. 2 5-Aminolevulinate <=> Porphobilinogen + 2 H2O (R00036, EC 4.2.1.24). Catalysed by porphobilinogen synthase: hemB (HF292_014875).
(5) Porphobilinogen <=> Hydroxymethylbilane. 4 Porphobilinogen + H2O <=> Hydroxymethylbilane + 4 Ammonia (R00084, EC 2.5.1.61). Catalysed by hydroxymethylbilane synthase: hemC (HF292_014885).
(6) Hydroxymethylbilane <=> Uroporphyrinogen III. Reaction R03165.
(7) Uroporphyrinogen III <=> Coproporphyrinogen III. Uroporphyrinogen III <=> Coproporphyrinogen III + 4 CO2 (R03197, EC 4.1.1.37). Catalysed by uroporphyrinogen decarboxylase: hemE (HF292_004605).
(8) Coproporphyrinogen III <=> Protoporphyrinogen IX. Coproporphyrinogen III + Oxygen <=> Protoporphyrinogen IX + 2 CO2 + 2 H2O (R03220, EC 1.3.3.3). Catalysed by coproporphyrinogen III oxidase: hemF (HF292_009285). Alternatively: Coproporphyrinogen III + 2 S-Adenosyl-L-methionine <=> Protoporphyrinogen IX + 2 CO2 + 2 L-Methionine + 2 5'-Deoxyadenosine (R06895, EC 1.3.98.3). Catalysed by oxygen-independent coproporphyrinogen III oxidase: hemN (HF292_000750).
(9) Protoporphyrinogen IX => Protoporphyrin. Reaction R03222 or R09489 or R12605.
(10) Protoporphyrin <=> Heme. Reaction R00310.

Ornithine-ammonia cycle (module M00978, partly present)
(1) Ammonia <=> L-Glutamine. ATP + L-Glutamate + Ammonia <=> ADP + Orthophosphate + L-Glutamine (R00253, EC 6.3.1.2). Catalysed by glutamine synthetase: glnA (HF292_003055).
(2) L-Glutamine <=> Carbamoyl phosphate. 2 ATP + L-Glutamine + HCO3- + H2O <=> 2 ADP + Orthophosphate + L-Glutamate + Carbamoyl phosphate (R00575, EC 6.3.5.5). Catalysed by carbamoyl-phosphate synthase large subunit: carB (HF292_004150); carbamoyl-phosphate synthase small subunit: carA (HF292_004155).
(3) Carbamoyl phosphate <=> L-Citrulline. Carbamoyl phosphate + L-Ornithine <=> Orthophosphate + L-Citrulline (R01398, EC 2.1.3.3). Catalysed by ornithine carbamoyltransferase: argF (HF292_002760).
(4) L-Citrulline <=> N-(L-Arginino)succinate. Reaction R01954.
(5) N-(L-Arginino)succinate <=> L-Arginine. N-(L-Arginino)succinate <=> Fumarate + L-Arginine (R01086, EC 4.3.2.1). Catalysed by argininosuccinate lyase: argH (HF292_014770).
(6) L-Arginine <=> CO2 + Ammonia. Reaction R13308.

Further reactions
  Pyruvate <=> (S)-2-Acetolactate. (S)-2-Acetolactate + CO2 <=> 2 Pyruvate (R00226, EC 2.2.1.6). Catalysed by acetolactate synthase I/III small subunit: ilvN (HF292_004690).
  2-Oxobutanoate <=> (S)-2-Aceto-2-hydroxybutanoate. Pyruvate + 2-Oxobutanoate <=> (S)-2-Aceto-2-hydroxybutanoate + CO2 (R08648, EC 2.2.1.6). Catalysed by acetolactate synthase I/III small subunit: ilvN.
  3-(Imidazol-4-yl)-2-oxopropyl phosphate <=> L-Histidinol phosphate. L-Histidinol phosphate + 2-Oxoglutarate <=> 3-(Imidazol-4-yl)-2-oxopropyl phosphate + L-Glutamate (R03243, EC 2.6.1.9). Catalysed by histidinol-phosphate aminotransferase: hisC (HF292_005775), hisC (HF292_013180).
  L-Histidinol <=> L-Histidinal. L-Histidinol + NAD+ <=> L-Histidinal + NADH + H+ (R03012, EC 1.1.1.23). Catalysed by histidinol dehydrogenase: hisD (HF292_013175).
  L-Histidinal <=> L-Histidine. L-Histidinal + H2O + NAD+ <=> L-Histidine + NADH + H+ (R01163, EC 1.1.1.23). Catalysed by histidinol dehydrogenase: hisD.
  Glycolate + Oxygen <=> Glyoxylate + Hydrogen peroxide (R00475, EC 1.1.3.15). Catalysed by glycolate dehydrogenase FAD-binding subunit: glcE (HF292_001355).
  Glycine <=> Ammonia. Glycine + Tetrahydrofolate + NAD+ <=> 5,10-Methylenetetrahydrofolate + Ammonia + CO2 + NADH + H+ (R01221, EC 1.4.1.27). Catalysed by glycine cleavage system T protein (aminomethyltransferase): gcvT (HF292_006220).
  GTP <=> 2,5-Diamino-6-(5-phospho-D-ribosylamino)pyrimidin-4(3H)-one. GTP + 4 H2O <=> Formate + 2,5-Diamino-6-(5-phospho-D-ribosylamino)pyrimidin-4(3H)-one + 2 Orthophosphate (R00425, EC 3.5.4.25). Catalysed by 3,4-dihydroxy 2-butanone 4-phosphate synthase / GTP cyclohydrolase II: ribB (HF292_002240).
  D-Ribulose 5-phosphate <=> L-3,4-Dihydroxybutan-2-one 4-phosphate. D-Ribulose 5-phosphate <=> L-3,4-Dihydroxybutan-2-one 4-phosphate + Formate (R07281, EC 4.1.99.12). Catalysed by 3,4-dihydroxy 2-butanone 4-phosphate synthase / GTP cyclohydrolase II: ribB.
  5-Amino-6-(1-D-ribitylamino)uracil + L-3,4-Dihydroxybutan-2-one 4-phosphate <=> 6,7-Dimethyl-8-(D-ribityl)lumazine. 5-Amino-6-(1-D-ribitylamino)uracil + L-3,4-Dihydroxybutan-2-one 4-phosphate <=> 6,7-Dimethyl-8-(D-ribityl)lumazine + 2 H2O + Orthophosphate (R04457, EC 2.5.1.78). Catalysed by 6,7-dimethyl-8-ribityllumazine synthase: ribE (HF292_002245).
  2-Polyprenyl-6-hydroxyphenol <=> 2-Polyprenyl-6-methoxyphenol. 2-Polyprenyl-6-hydroxyphenol + S-Adenosyl-L-methionine <=> 2-Polyprenyl-6-methoxyphenol + S-Adenosyl-L-homocysteine (R08769, EC 2.1.1.222). Catalysed by 2-polyprenyl-6-hydroxyphenyl methylase / 3-demethylubiquinone-9 3-methyltransferase: ubiG (HF292_007395).
  3-Demethylubiquinol <=> Ubiquinol. S-Adenosyl-L-methionine + 3-Demethylubiquinol <=> S-Adenosyl-L-homocysteine + Ubiquinol (R12657, EC 2.1.1.64). Catalysed by 2-polyprenyl-6-hydroxyphenyl methylase / 3-demethylubiquinone-9 3-methyltransferase: ubiG.
  1-Deoxy-D-xylulose 5-phosphate <=> 2-C-Methyl-D-erythritol 4-phosphate. 2-C-Methyl-D-erythritol 4-phosphate + NADP+ <=> 1-Deoxy-D-xylulose 5-phosphate + NADPH + H+ (R05688, EC 1.1.1.267). Catalysed by 1-deoxy-D-xylulose-5-phosphate reductoisomerase: ispC (HF292_006540).
  2-C-Methyl-D-erythritol 2,4-cyclodiphosphate <=> 1-Hydroxy-2-methyl-2-butenyl 4-diphosphate. 2-C-Methyl-D-erythritol 2,4-cyclodiphosphate + 2 Reduced ferredoxin <=> 1-Hydroxy-2-methyl-2-butenyl 4-diphosphate + H2O + 2 Oxidized ferredoxin (R08689, EC 1.17.7.1). Catalysed by (E)-4-hydroxy-3-methylbut-2-enyl-diphosphate synthase: ispG (HF292_007815).
  2-C-Methyl-D-erythritol 2,4-cyclodiphosphate <=> 1-Hydroxy-2-methyl-2-butenyl 4-diphosphate. 1-Hydroxy-2-methyl-2-butenyl 4-diphosphate + H2O + Oxidized flavodoxin <=> 2-C-Methyl-D-erythritol 2,4-cyclodiphosphate + Reduced flavodoxin (R10859, EC 1.17.7.3). Catalysed by (E)-4-hydroxy-3-methylbut-2-enyl-diphosphate synthase: ispG.
  Uroporphyrinogen III <=> Precorrin 2. 2 S-Adenosyl-L-methionine + Uroporphyrinogen III <=> 2 S-Adenosyl-L-homocysteine + Precorrin 2 (R03194, EC 2.1.1.107). Catalysed by uroporphyrin-III C-methyltransferase: cobA (HF292_015450).
  L-Methionine <=> S-Adenosyl-L-methionine. Orthophosphate + Diphosphate + S-Adenosyl-L-methionine <=> ATP + L-Methionine + H2O (R00177, EC 2.5.1.6). Catalysed by S-adenosylmethionine synthetase: metK (HF292_003305).
  (2S,4S)-4-Hydroxy-2,3,4,5-tetrahydrodipicolinate <=> 2,3,4,5-Tetrahydrodipicolinate. 2,3,4,5-Tetrahydrodipicolinate + NAD+ + H2O <=> (2S,4S)-4-Hydroxy-2,3,4,5-tetrahydrodipicolinate + NADH + H+ (R04198, EC 1.17.1.8). Catalysed by 4-hydroxy-tetrahydrodipicolinate reductase: dapB (HF292_011810).
  (2S,4S)-4-Hydroxy-2,3,4,5-tetrahydrodipicolinate <=> 2,3,4,5-Tetrahydrodipicolinate. 2,3,4,5-Tetrahydrodipicolinate + NADP+ + H2O <=> (2S,4S)-4-Hydroxy-2,3,4,5-tetrahydrodipicolinate + NADPH + H+ (R04199, EC 1.17.1.8). Catalysed by 4-hydroxy-tetrahydrodipicolinate reductase: dapB.
  LL-2,6-Diaminoheptanedioate <=> meso-2,6-Diaminoheptanedioate (R02735, EC 5.1.1.7). Catalysed by diaminopimelate epimerase: dapF (HF292_012085).
  2-Dehydro-3-deoxy-D-arabino-heptonate 7-phosphate <=> 3-Dehydroquinate. 2-Dehydro-3-deoxy-D-arabino-heptonate 7-phosphate <=> 3-Dehydroquinate + Orthophosphate (R03083, EC 4.2.3.4). Catalysed by 3-dehydroquinate synthase: aroB (HF292_004630).
  3-Dehydroquinate <=> 3-Dehydroshikimate. 3-Dehydroquinate <=> 3-Dehydroshikimate + H2O (R03084, EC 4.2.1.10). Catalysed by 3-dehydroquinate dehydratase II: aroQ (HF292_001735).
  D-Glucose 1-phosphate <=> ADP-glucose. ATP + D-Glucose 1-phosphate <=> Diphosphate + ADP-glucose (R00948, EC 2.7.7.27). Catalysed by glucose-1-phosphate adenylyltransferase: glgC (HF292_012445).
  ADP-glucose <=> Amylose. ADP-glucose + Amylose <=> ADP + Amylose (R02421, EC 2.4.1.21). Catalysed by starch synthase: glgA (HF292_011880).
  L-Serine <=> O-Acetyl-L-serine. L-Serine + Acetyl-CoA <=> O-Acetyl-L-serine + CoA (R00586, EC 2.3.1.30). Catalysed by serine O-acetyltransferase: cysE (HF292_004330), cysE (HF292_006790).
  Chorismate <=> Anthranilate. Chorismate + Ammonia <=> Anthranilate + Pyruvate + H2O (R00985, EC 4.1.3.27). Catalysed by anthranilate synthase component I: trpE (HF292_014550).
  Chorismate <=> Anthranilate. Chorismate + L-Glutamine <=> Anthranilate + Pyruvate + L-Glutamate (R00986, EC 4.1.3.27). Catalysed by anthranilate synthase component I: trpE.
  (R)-Pantoate + beta-Alanine <=> Pantothenate. ATP + (R)-Pantoate + beta-Alanine <=> AMP + Diphosphate + Pantothenate (R02473, EC 6.3.2.1). Catalysed by pantoate--beta-alanine ligase: panC (HF292_007100).
  dTDP-glucose <=> dTDP-4-oxo-6-deoxy-D-glucose. dTDP-glucose <=> dTDP-4-oxo-6-deoxy-D-glucose + H2O (R06513, EC 4.2.1.46). Catalysed by dTDP-glucose 4,6-dehydratase: rfbB (HF292_002940).
  Chorismate <=> Prephenate (R01715, EC 5.4.99.5). Catalysed by chorismate mutase / prephenate dehydratase: pheA (HF292_005770).
  Prephenate <=> Phenylpyruvate. Prephenate <=> Phenylpyruvate + H2O + CO2 (R01373, EC 4.2.1.51). Catalysed by chorismate mutase / prephenate dehydratase: pheA.
  Phenylpyruvate <=> L-Phenylalanine. L-Phenylalanine + 2-Oxoglutarate <=> Phenylpyruvate + L-Glutamate (R00694, EC 2.6.1.9). Catalysed by histidinol-phosphate aminotransferase: hisC.
  alpha-Isopropylmalate <=> 2-Isopropylmaleate. alpha-Isopropylmalate <=> 2-Isopropylmaleate + H2O (R03968, EC 4.2.1.33). Catalysed by 3-isopropylmalate/(R)-2-methylmalate dehydratase small subunit: leuD (HF292_004085).
  (2R,3S)-3-Isopropylmalate <=> 2-Isopropylmaleate. (2R,3S)-3-Isopropylmalate <=> 2-Isopropylmaleate + H2O (R04001, EC 4.2.1.33). Catalysed by 3-isopropylmalate/(R)-2-methylmalate dehydratase small subunit: leuD.
  (2R,3S)-3-Isopropylmalate <=> (2S)-2-Isopropyl-3-oxosuccinate. (2R,3S)-3-Isopropylmalate + NAD+ <=> (2S)-2-Isopropyl-3-oxosuccinate + NADH + H+ (R04426, EC 1.1.1.85). Catalysed by 3-isopropylmalate dehydrogenase: leuB (HF292_008470).
  L-Arogenate <=> L-Phenylalanine. L-Arogenate <=> L-Phenylalanine + H2O + CO2 (R00691, EC 4.2.1.51). Catalysed by chorismate mutase / prephenate dehydratase: pheA.
  L-Glutamate + L-Cysteine => gamma-L-Glutamyl-L-cysteine. ATP + L-Glutamate + L-Cysteine <=> ADP + Orthophosphate + gamma-L-Glutamyl-L-cysteine (R00894, EC 6.3.2.2). Catalysed by glutamate---cysteine ligase: gshA (HF292_014095).
  Acetyl-CoA <=> Malonyl-CoA. ATP + Acetyl-CoA + HCO3- <=> ADP + Orthophosphate + Malonyl-CoA (R00742, EC 6.4.1.2). Catalysed by acetyl-CoA carboxylase, biotin carboxylase subunit: accC (HF292_001725); acetyl-CoA carboxylase carboxyl transferase subunit beta: accD (HF292_008435).
  Acetate <=> Acetyl-CoA. ATP + Acetate + CoA <=> AMP + Diphosphate + Acetyl-CoA (R00235, EC 6.2.1.1). Catalysed by acetyl-CoA synthetase: acs (HF292_008070).
  L-Tyrosine <=> 3-(4-Hydroxyphenyl)pyruvate. L-Tyrosine + 2-Oxoglutarate <=> 3-(4-Hydroxyphenyl)pyruvate + L-Glutamate (R00734, EC 2.6.1.9). Catalysed by histidinol-phosphate aminotransferase: hisC.
  Menaquinone <=> Menaquinol. Menaquinone + H+ + NADH <=> Menaquinol + NAD+ (R02964, EC 1.6.5.2). Catalysed by NAD(P)H dehydrogenase (quinone): wrbA (HF292_009945), wrbA (HF292_014435).
  Phylloquinol <=> Phylloquinone. Phylloquinone + NADH + H+ <=> Phylloquinol + NAD+ (R03816, EC 1.6.5.2). Catalysed by NAD(P)H dehydrogenase (quinone): wrbA.
  L-Glutamate <=> 2-Oxoglutarate. 2 L-Glutamate + NADP+ <=> L-Glutamine + 2-Oxoglutarate + NADPH + H+ (R00114, EC 1.4.1.13). Catalysed by glutamate synthase (NADPH) large chain: gltB (HF292_004615).
  L-Glutamate <=> L-Glutamyl 5-phosphate. ATP + L-Glutamate <=> ADP + L-Glutamyl 5-phosphate (R00239, EC 2.7.2.11). Catalysed by glutamate 5-kinase: proB (HF292_002160), proB (HF292_007180).
  L-Glutamate <=> N-Acetyl-L-glutamate. Acetyl-CoA + L-Glutamate <=> CoA + N-Acetyl-L-glutamate (R00259, EC 2.3.1.1). Catalysed by amino-acid N-acetyltransferase: argA (HF292_004295).
  N-Acetyl-L-glutamate <=> N-Acetyl-L-glutamate 5-phosphate. ATP + N-Acetyl-L-glutamate <=> ADP + N-Acetyl-L-glutamate 5-phosphate (R02649, EC 2.7.2.8). Catalysed by acetylglutamate kinase: argB (HF292_002030).
  Uroporphyrinogen I <=> Coproporphyrinogen I. Uroporphyrinogen I <=> Coproporphyrinogen I + 4 CO2 (R04972, EC 4.1.1.37). Catalysed by uroporphyrinogen decarboxylase: hemE.
  L-Serine <=> Pyruvate. L-Serine <=> Pyruvate + Ammonia (R00220, EC 4.3.1.19). Catalysed by threonine dehydratase: ilvA (HF292_004575).
  L-Serine <=> O-Phospho-L-serine. O-Phospho-L-serine + H2O <=> L-Serine + Orthophosphate (R00582, EC 3.1.3.3). Catalysed by phosphoserine phosphatase: serB (HF292_002575).
  O-Phospho-L-serine <=> 3-Phosphonooxypyruvate. O-Phospho-L-serine + 2-Oxoglutarate <=> 3-Phosphonooxypyruvate + L-Glutamate (R04173, EC 2.6.1.52). Catalysed by phosphoserine aminotransferase: serC (HF292_005760).
  L-Homocysteine <=> L-Methionine. 5-Methyltetrahydropteroyltri-L-glutamate + L-Homocysteine <=> Tetrahydropteroyltri-L-glutamate + L-Methionine (R04405, EC 2.1.1.14). Catalysed by 5-methyltetrahydropteroyltriglutamate--homocysteine methyltransferase: metE (HF292_002190).
  Ammonia <=> L-Glutamine. L-Glutamine + H2O <=> L-Glutamate + Ammonia (R00256, EC 6.3.5.5). Catalysed by carbamoyl-phosphate synthase large subunit: carB; carbamoyl-phosphate synthase small subunit: carA.
  Phosphatidylethanolamine <=> Phosphatidyl-N-methylethanolamine. S-Adenosyl-L-methionine + Phosphatidylethanolamine <=> S-Adenosyl-L-homocysteine + Phosphatidyl-N-methylethanolamine (R02056, EC 2.1.1.17). Catalysed by phosphatidylethanolamine/phosphatidyl-N-methylethanolamine N-methyltransferase: HF292_003930.
  Phosphatidyl-N-methylethanolamine <=> Phosphatidyl-N-dimethylethanolamine. S-Adenosyl-L-methionine + Phosphatidyl-N-methylethanolamine <=> S-Adenosyl-L-homocysteine + Phosphatidyl-N-dimethylethanolamine (R03424, EC 2.1.1.71). Catalysed by phosphatidylethanolamine/phosphatidyl-N-methylethanolamine N-methyltransferase: HF292_003930.
  Phosphatidyl-N-dimethylethanolamine <=> Phosphatidylcholine. S-Adenosyl-L-methionine + Phosphatidyl-N-dimethylethanolamine <=> S-Adenosyl-L-homocysteine + Phosphatidylcholine (R01320, EC 2.1.1.71). Catalysed by phosphatidylethanolamine/phosphatidyl-N-methylethanolamine N-methyltransferase: HF292_003930.
  ADP <=> ATP. ATP + NDP <=> ADP + Nucleoside triphosphate (R00331, EC 2.7.4.6). Catalysed by nucleoside-diphosphate kinase: ndk (HF292_007795).
  N-Acetyl-L-glutamate 5-semialdehyde <=> N-Acetyl-L-glutamate 5-phosphate. N-Acetyl-L-glutamate 5-semialdehyde + Orthophosphate + NADP+ <=> N-Acetyl-L-glutamate 5-phosphate + NADPH + H+ (R03443, EC 1.2.1.38). Catalysed by N-acetyl-gamma-glutamyl-phosphate reductase: argC (HF292_014135).
  D-Glyceraldehyde 3-phosphate <=> Glycerone phosphate (R01015, EC 5.3.1.1). Catalysed by triosephosphate isomerase (TIM): tpiA (HF292_011700).
  D-Glyceraldehyde 3-phosphate <=> 3-Phospho-D-glyceroyl phosphate. D-Glyceraldehyde 3-phosphate + Orthophosphate + NAD+ <=> 3-Phospho-D-glyceroyl phosphate + NADH + H+ (R01061, EC 1.2.1.12). Catalysed by glyceraldehyde 3-phosphate dehydrogenase (phosphorylating): gap (HF292_014580).
  D-Glyceraldehyde 3-phosphate + D-Fructose 6-phosphate <=> D-Erythrose 4-phosphate + D-Xylulose 5-phosphate. D-Fructose 6-phosphate + D-Glyceraldehyde 3-phosphate <=> D-Erythrose 4-phosphate + D-Xylulose 5-phosphate (R01067, EC 2.2.1.1). Catalysed by transketolase: tkt (HF292_014585).
  D-Glyceraldehyde 3-phosphate + Sedoheptulose 7-phosphate <=> D-Xylulose 5-phosphate + D-Ribose 5-phosphate. Sedoheptulose 7-phosphate + D-Glyceraldehyde 3-phosphate <=> D-Ribose 5-phosphate + D-Xylulose 5-phosphate (R01641, EC 2.2.1.1). Catalysed by transketolase: tkt.
  D-Ribose 5-phosphate <=> D-Ribulose 5-phosphate (R01056, EC 5.3.1.6). Catalysed by ribose 5-phosphate isomerase A: rpiA (HF292_004100).
  D-Fructose 6-phosphate <=> D-Fructose 1,6-bisphosphate. D-Fructose 1,6-bisphosphate + H2O <=> D-Fructose 6-phosphate + Orthophosphate (R00762, EC 3.1.3.11). Catalysed by fructose-1,6-bisphosphatase II: glpX (HF292_014590).
  S-Adenosyl-L-methionine <=> S-Adenosylmethioninamine. S-Adenosyl-L-methionine + H+ <=> S-Adenosylmethioninamine + CO2 (R00178, EC 4.1.1.50). Catalysed by S-adenosylmethionine decarboxylase: speD (HF292_001535).
  Isocitrate <=> Oxalosuccinate. Isocitrate + NADP+ <=> Oxalosuccinate + NADPH + H+ (R01899, EC 1.1.1.42). Catalysed by isocitrate dehydrogenase: icd (HF292_002860).
  Oxalosuccinate <=> 2-Oxoglutarate. Oxalosuccinate <=> 2-Oxoglutarate + CO2 (R00268, EC 1.1.1.42). Catalysed by isocitrate dehydrogenase: icd.
  (S)-Malate <=> Fumarate. (S)-Malate <=> Fumarate + H2O (R01082, EC 4.2.1.2). Catalysed by fumarate hydratase, class II: fumC (HF292_011855).
  beta-D-Glucose 6-phosphate <=> D-Glucono-1,5-lactone 6-phosphate. beta-D-Glucose 6-phosphate + NADP+ <=> D-Glucono-1,5-lactone 6-phosphate + NADPH + H+ (R02736, EC 1.1.1.363, 1.1.1.49). Catalysed by glucose-6-phosphate 1-dehydrogenase: zwf (HF292_008265).
  6-Phospho-D-gluconate <=> D-Ribulose 5-phosphate. 6-Phospho-D-gluconate + NADP+ <=> D-Ribulose 5-phosphate + CO2 + NADPH + H+ (R01528, EC 1.1.1.44). Catalysed by 6-phosphogluconate dehydrogenase: gnd (HF292_008260).
  6-Phospho-D-gluconate <=> D-Ribulose 5-phosphate. 6-Phospho-D-gluconate + NAD+ <=> D-Ribulose 5-phosphate + CO2 + NADH + H+ (R10221, EC 1.1.1.343). Catalysed by 6-phosphogluconate dehydrogenase: gnd.
  beta-D-Glucose 6-phosphate <=> D-Glucono-1,5-lactone 6-phosphate. beta-D-Glucose 6-phosphate + NAD+ <=> D-Glucono-1,5-lactone 6-phosphate + NADH + H+ (R10907, EC 1.1.1.363). Catalysed by glucose-6-phosphate 1-dehydrogenase: zwf.
  Succinate <=> Succinyl-CoA. ATP + Succinate + CoA <=> ADP + Orthophosphate + Succinyl-CoA (R00405, EC 6.2.1.5). Catalysed by succinyl-CoA synthetase alpha subunit: sucD (HF292_002875); succinyl-CoA synthetase beta subunit: sucC (HF292_002865).
  L-Threonine <=> 2-Oxobutanoate. L-Threonine <=> 2-Oxobutanoate + Ammonia (R00996, EC 4.3.1.19). Catalysed by threonine dehydratase: ilvA.
  Aminofructose 6-phosphate <=> Iminoerythrose 4-phosphate. Aminofructose 6-phosphate + D-Ribose 5-phosphate <=> Iminoerythrose 4-phosphate + Sedoheptulose 7-phosphate (R06590, EC 2.2.1.1). Catalysed by transketolase: tkt.
  IMP <=> 1-(5'-Phosphoribosyl)-5-formamido-4-imidazolecarboxamide. IMP + H2O <=> 1-(5'-Phosphoribosyl)-5-formamido-4-imidazolecarboxamide (R01127, EC 3.5.4.10). Catalysed by phosphoribosylaminoimidazolecarboxamide formyltransferase / IMP cyclohydrolase: purH (HF292_009270).
  Xanthosine 5'-phosphate <=> Xanthosine. Xanthosine 5'-phosphate + H2O <=> Xanthosine + Orthophosphate (R02719, EC 3.1.3.5). Catalysed by 5'/3'-nucleotidase: surE (HF292_003070).
  Sulfate <=> Adenylyl sulfate. ATP + Sulfate <=> Diphosphate + Adenylyl sulfate (R00529, EC 2.7.7.4). Catalysed by sulfate adenylyltransferase subunit 2: cysD (HF292_015440); sulfate adenylyltransferase: sat (HF292_003335).
  5-Phosphoribosylamine <=> 5-Phospho-alpha-D-ribose 1-diphosphate. 5-Phosphoribosylamine + Diphosphate + L-Glutamate <=> L-Glutamine + 5-Phospho-alpha-D-ribose 1-diphosphate + H2O (R01072, EC 2.4.2.14). Catalysed by amidophosphoribosyltransferase: purF (HF292_008420).
  5'-Phosphoribosyl-N-formylglycinamide <=> 2-(Formamido)-N1-(5'-phosphoribosyl)acetamidine. ATP + 5'-Phosphoribosyl-N-formylglycinamide + L-Glutamine + H2O <=> ADP + Orthophosphate + 2-(Formamido)-N1-(5'-phosphoribosyl)acetamidine + L-Glutamate (R04463, EC 6.3.5.3). Catalysed by phosphoribosylformylglycinamidine synthase: purL (HF292_010615).
  2-(Formamido)-N1-(5'-phosphoribosyl)acetamidine <=> Aminoimidazole ribotide. ATP + 2-(Formamido)-N1-(5'-phosphoribosyl)acetamidine <=> ADP + Orthophosphate + Aminoimidazole ribotide (R04208, EC 6.3.3.1). Catalysed by phosphoribosylformylglycinamidine cyclo-ligase: purM (HF292_007645).
  1-(5'-Phosphoribosyl)-5-amino-4-(N-succinocarboxamide)-imidazole <=> 1-(5'-Phosphoribosyl)-5-amino-4-imidazolecarboxamide. 1-(5'-Phosphoribosyl)-5-amino-4-(N-succinocarboxamide)-imidazole <=> Fumarate + 1-(5'-Phosphoribosyl)-5-amino-4-imidazolecarboxamide (R04559, EC 4.3.2.2). Catalysed by adenylosuccinate lyase: purB (HF292_010625).
  1-(5'-Phosphoribosyl)-5-amino-4-imidazolecarboxamide <=> 1-(5'-Phosphoribosyl)-5-formamido-4-imidazolecarboxamide. 10-Formyltetrahydrofolate + 1-(5'-Phosphoribosyl)-5-amino-4-imidazolecarboxamide <=> Tetrahydrofolate + 1-(5'-Phosphoribosyl)-5-formamido-4-imidazolecarboxamide (R04560, EC 2.1.2.3). Catalysed by phosphoribosylaminoimidazolecarboxamide formyltransferase / IMP cyclohydrolase: purH.
  2-Octaprenyl-3-methyl-5-hydroxy-6-methoxy-1,4-benzoquinone <=> Ubiquinone-8. 2-Octaprenyl-3-methyl-5-hydroxy-6-methoxy-1,4-benzoquinone + S-Adenosyl-L-methionine <=> Ubiquinone-8 + S-Adenosyl-L-homocysteine (R05614, EC 2.1.1.64). Catalysed by 2-polyprenyl-6-hydroxyphenyl methylase / 3-demethylubiquinone-9 3-methyltransferase: ubiG.
  UDP-glucose <=> D-Glucose 1-phosphate. UTP + D-Glucose 1-phosphate <=> Diphosphate + UDP-glucose (R00289, EC 2.7.7.9). Catalysed by UTP--glucose-1-phosphate uridylyltransferase: galU (HF292_002960).

Other genes on the map
  aguB (HF292_010825): N-carbamoylputrescine amidase [K12251; EC 3.5.1.53]

Modules complete in this genome
  Histidine biosynthesis, PRPP => histidine (M00026)
